Model Exported from COBRA Toolbox (emilpaulitz/PCM): Ubiquinone and other terpenoid-quinone biosynthesis
Organism: an organism or community that the file does not name
15 reactions and 7 genes.

- S-Adenosylmethionine + 2-Methyl-6-phytylquinol ⇌ Adenosylhomocysteine + H+, proton + 2,3-Dimethyl-5-phytylquinol in the chloroplast. S-adenosyl-L-methionine:2-methyl-6-phytyl-1,4-benzoquinol C3-methyltransferase (EC 2.1.1.295), encoded by LOC116248949.
- S-Adenosylmethionine + Demethylphylloquinol ⇌ Adenosylhomocysteine + H+, proton + Phylloquinol in the chloroplast. S-adenosyl-L-methionine:2-phytyl-1,4-naphthoquinol C-methyltransferase (EC 2.1.1.329), encoded by LOC116248965.
- 2 H+, proton + Chorismate ⇌ Isochorismate in the chloroplast. chorismate hydroxymutase (EC 5.4.4.2), no gene assigned.
- alpha-Ketoglutarate, 2-Oxoglutarate + 2 H+, proton + Isochorismate → CO2, carbon dioxide + 2-Succinyl-5-enolpyruvyl-6-hydroxy-3-cyclohexene-1-carboxylate in the chloroplast. 2-succinyl-5-enolpyruvyl-6-hydroxy-3-cyclohexene-1-carboxylate synthase (EC 2.2.1.9), no gene assigned. Imported from aragem model, gpr from Uniprot
- 2-Succinyl-5-enolpyruvyl-6-hydroxy-3-cyclohexene-1-carboxylate → Pyruvate + H+, proton + (1R,6R)-6-Hydroxy-2-succinylcyclohexa-2,4-diene-1-carboxylate in the chloroplast. 2-succinyl-6-hydroxy-2,4-cyclohexadiene-1-carboxylate synthase (EC 4.2.99.20), no gene assigned. Imported from aragem model, gpr from Uniprot
- Adenosine 5-triphosphate + CoA + 3 H+, proton + 2-Succinylbenzoate → Diphosphate, Pyrophosphate + Adenosine 5-monophosphate + 2-Succinylbenzoyl-CoA in the chloroplast. O-succinylbenzoate:CoA ligase (AMP-forming) (EC 6.2.1.26), encoded by LOC116249765. Imported from aragem model, gpr from Uniprot
- 2-Succinylbenzoyl-CoA → H2O, water + 1,4-Dihydroxy-2-naphthoyl-CoA in the chloroplast. 4-(2-carboxyphenyl)-4-oxobutanoyl-CoA dehydratase (cyclizing) (EC 4.1.3.36), encoded by lcl_NC_045148.1_prot_XP_031500788.1_894. Evidence and GPR from Uniprot or BRENDA
- NADPH + H+, proton + 2-Phytyl-1,4-naphthoquinone ⇌ NADP+ + Demethylphylloquinol in the chloroplast. NADPH:demethylphylloquinone oxidoreductase (EC 1.6.5.12), encoded by LOC116259399.
- S-Adenosylmethionine + 6-Geranylgeranyl-2-methylbenzene-1,4-diol ⇌ Adenosylhomocysteine + H+, proton + 6-Geranylgeranyl-2,3-dimethylbenzene-1,4-diol in the chloroplast. S-adenosyl-L-methionine:6-geranylgeranyl-2-methylbenzene-1,4-diol C3-methyltransferase (EC 2.1.1.295), encoded by LOC116248949.
- (1R,6R)-6-Hydroxy-2-succinylcyclohexa-2,4-diene-1-carboxylate → H2O, water + 2-Succinylbenzoate in the chloroplast. (1R,6R)-6-hydroxy-2-succinylcyclohexa-2,4-diene-1-carboxylate hydrolyase (2-succinylbenzoate-forming) (EC 4.2.1.113), no gene assigned. Imported from aragem model, gpr from Uniprot
- 2,3-Dimethyl-5-phytylquinol ⇌ gamma-Tocopherol in the chloroplast. gamma-tocopherol lyase (decyclizing) (EC 5.5.1.24), encoded by LOC116254650.
- S-Adenosylmethionine + gamma-Tocopherol → Adenosylhomocysteine + H+, proton + alpha-Tocopherol in the chloroplast. S-adenosyl-L-methionine:gamma-tocopherol 5-O-methyltransferase (EC 2.1.1.95), encoded by LOC116266046. Imported from aragem model, gpr from Uniprot
- 2-Methyl-6-phytylquinol ⇌ delta-Tocopherol in the chloroplast. delta-tocopherol lyase (decyclizing) (EC 5.5.1.24), encoded by LOC116254650.
- S-Adenosylmethionine + delta-Tocopherol → Adenosylhomocysteine + H+, proton + beta-Tocopherol in the chloroplast. S-adenosyl-L-methionine:delta-tocopherol 5-O-methyltransferase (EC 2.1.1.95), encoded by LOC116266046. Imported from aragem model, gpr from Uniprot
- [PR010401] Phytyl_diphosphate + 2-Carboxy-1,4-naphthoquinone → CO2, carbon dioxide + Diphosphate, Pyrophosphate + 2-Phytyl-1,4-naphthoquinone in the chloroplast. phytyl-diphosphate:2-carboxy-1,4-naphthoquinone phytyltransferase (EC 2.5.1.130), no gene assigned. Evidence and GPR from Uniprot or BRENDA

Genes: LOC116266046, LOC116248949, LOC116254650, LOC116248965, LOC116249765, LOC116259399, lcl_NC_045148.1_prot_XP_031500788.1_894